A KEGG organism pathway
Organism: Novosphingobium sp. Gsoil 351 (Prokaryotes > Bacteria > Alphaproteobacteria > Novosphingobium)
The steps and any description are KEGG's general ones. This genome's genes are matched to them by orthology.
Only part of this genome's gene assignments is listed here.

[Reaction sequence 1 (genes listed for only part of it)]
1) Nitrate => Nitrite. Reaction R00791 or R00794 or R00796 or R00798.
2) Nitrite => Ammonia. Ammonia + 3 NAD+ + 2 H2O <=> Nitrite + 3 NADH + 3 H+ (R00787, EC 1.7.1.4). Catalysed by nitrite reductase [NAD(P)H] small subunit: nirD (GKE62_12715); nitrite reductase [NAD(P)H] large subunit: GKE62_12710. Alternatively: Ammonia + 3 NADP+ + 2 H2O <=> Nitrite + 3 NADPH + 3 H+ (R00789, EC 1.7.1.4). Catalysed by nitrite reductase [NAD(P)H] small subunit: nirD; nitrite reductase [NAD(P)H] large subunit: GKE62_12710.

[Further reactions]
- Ammonia => L-Glutamine. ATP + L-Glutamate + Ammonia <=> ADP + Orthophosphate + L-Glutamine (R00253, EC 6.3.1.2). Catalysed by glutamine synthetase: glnA (GKE62_13150).
- L-Glutamate <=> Ammonia. L-Glutamate + NAD+ + H2O <=> 2-Oxoglutarate + Ammonia + NADH + H+ (R00243, EC 1.4.1.2). Catalysed by glutamate dehydrogenase: GKE62_13350.
- L-Glutamate <=> Ammonia. L-Glutamate + NADP+ + H2O <=> 2-Oxoglutarate + Ammonia + NADPH + H+ (R00248, EC 1.4.1.13, 1.4.1.4). Catalysed by glutamate dehydrogenase (NADP+): GKE62_06900; glutamate synthase (NADPH) large chain: gltB (GKE62_09350); glutamate synthase (NADPH) small chain: gltD (GKE62_09355).
- L-Glutamine => L-Glutamate. 2 L-Glutamate + NADP+ <=> L-Glutamine + 2-Oxoglutarate + NADPH + H+ (R00114, EC 1.4.1.13). Catalysed by glutamate synthase (NADPH) large chain: gltB; glutamate synthase (NADPH) small chain: gltD.
- CO2 => HCO3-. HCO3- + H+ <=> CO2 + H2O (R10092, EC 4.2.1.1). Catalysed by carbonic anhydrase: GKE62_01130.
- 2-Nitropropane => Nitrite. Ethylnitronate + Oxygen + Reduced FMN <=> Acetaldehyde + Nitrite + FMN + H2O (R00025, EC 1.13.12.16). Catalysed by nitronate monooxygenase: GKE62_01230, GKE62_06215.

The pathway described above: Nitrogen metabolism - Novosphingobium sp. Gsoil 351
KEGG pathway nog00910
Class: Metabolism > Energy metabolism
